# Biosynthesis of amino acids - Lemur catta (Ring-tailed lemur)
KEGG pathway lcat01230
Organism: Lemur catta (Ring-tailed lemur) (Eukaryotes > Animals > Mammals > Primates)
Projected from a reference pathway through KEGG orthologs, so not all of it need apply to this organism.
Class: Pathway map

This map presents a modular architecture of the biosynthesis pathways of twenty amino acids, which may be viewed as consisting of the core part and its extensions. The core part is the KEGG module for conversion of three-carbon compounds from glyceraldehyde-3P to pyruvate, together with the pathways around serine and glycine. This KEGG module is the most conserved one in the KEGG MODULE database and is found in almost all the completely sequenced genomes. The extensions are the pathways containing the reaction modules RM001, RM033, RM032, and RM002 for biosynthesis of branched-chain amino acids (left) and basic amino acids (bottom), and the pathways for biosynthesis of histidine and aromatic amino acids (top right). It is interesting to note that the so-called essential amino acids that cannot be synthesized in human and other organisms generally appear in these extensions. Furthermore, the bottom extension of basic amino acids appears to be most divergent containing multiple pathways for lysine biosynthesis and multiple gene sets for arginine biosynthesis.

[Glycolysis, core module involving three-carbon compounds (module M00002, complete in this genome)]
(1) Glycerone phosphate <=> D-Glyceraldehyde 3-phosphate. D-Glyceraldehyde 3-phosphate <=> Glycerone phosphate (R01015, EC 5.3.1.1). Catalysed by triosephosphate isomerase (TIM): TPI1 (123640097).
(2) D-Glyceraldehyde 3-phosphate <=> 3-Phospho-D-glyceroyl phosphate. D-Glyceraldehyde 3-phosphate + Orthophosphate + NAD+ <=> 3-Phospho-D-glyceroyl phosphate + NADH + H+ (R01061, EC 1.2.1.12). Catalysed by glyceraldehyde 3-phosphate dehydrogenase (phosphorylating): 123621917, 123632981, 123634957, 123635301, 123639475, GAPDH (123640124), 123645810.
(3) 3-Phospho-D-glyceroyl phosphate <=> 3-Phospho-D-glycerate. ATP + 3-Phospho-D-glycerate <=> ADP + 3-Phospho-D-glyceroyl phosphate (R01512, EC 2.7.2.3). Catalysed by phosphoglycerate kinase: PGK2 (123632931).
(4) 3-Phospho-D-glycerate <=> 2-Phospho-D-glycerate. 2-Phospho-D-glycerate <=> 3-Phospho-D-glycerate (R01518, EC 5.4.2.11). Catalysed by 2,3-bisphosphoglycerate-dependent phosphoglycerate mutase: PGAM2 (123647369), PGAM1 (123650178).
(5) 2-Phospho-D-glycerate <=> Phosphoenolpyruvate. 2-Phospho-D-glycerate <=> Phosphoenolpyruvate + H2O (R00658, EC 4.2.1.11). Catalysed by enolase 1/2/3: ENO3 (123621242), 123628365, ENO1 (123634518), ENO2 (123640095); enolase 4: ENO4 (123650323).
(6) Phosphoenolpyruvate => Pyruvate. ATP + Pyruvate <=> ADP + Phosphoenolpyruvate (R00200, EC 2.7.1.40). Catalysed by pyruvate kinase: PKM (123623785); pyruvate kinase isozymes R/L: PKLR (123634068).

[Pentose phosphate pathway, non-oxidative phase, fructose-6P => ribose-5P (module M00007, complete in this genome)]
(1) D-Fructose 6-phosphate + D-Glyceraldehyde 3-phosphate <=> D-Erythrose 4-phosphate + D-Xylulose 5-phosphate (R01067, EC 2.2.1.1). Catalysed by transketolase: TKT (123623169), TKTL1 (123628480).
(2) D-Erythrose 4-phosphate + D-Fructose 6-phosphate <=> Sedoheptulose 7-phosphate + D-Glyceraldehyde 3-phosphate. Sedoheptulose 7-phosphate + D-Glyceraldehyde 3-phosphate <=> D-Erythrose 4-phosphate + D-Fructose 6-phosphate (R08575, EC 2.2.1.2). Catalysed by transaldolase: TALDO1 (123642947).
(3) Sedoheptulose 7-phosphate + D-Glyceraldehyde 3-phosphate <=> D-Ribose 5-phosphate + D-Xylulose 5-phosphate (R01641, EC 2.2.1.1). Catalysed by transketolase: TKT, TKTL1.
(4) D-Xylulose 5-phosphate <=> D-Ribulose 5-phosphate. D-Ribulose 5-phosphate <=> D-Xylulose 5-phosphate (R01529, EC 5.1.3.1). Catalysed by ribulose-phosphate 3-epimerase: RPE (123643780).
(5) D-Ribulose 5-phosphate <=> D-Ribose 5-phosphate. D-Ribose 5-phosphate <=> D-Ribulose 5-phosphate (R01056, EC 5.3.1.6). Catalysed by ribose 5-phosphate isomerase A: RPIA (123637157).

[Citrate cycle, first carbon oxidation, oxaloacetate => 2-oxoglutarate (module M00010, complete in this genome)]
(1) Oxaloacetate + Acetyl-CoA => Citrate. Citrate + CoA <=> Acetyl-CoA + H2O + Oxaloacetate (R00351, EC 2.3.3.1). Catalysed by citrate synthase: CS (123639655).
(2) Citrate => Isocitrate. Citrate <=> cis-Aconitate + H2O (R01325, EC 4.2.1.3). Catalysed by aconitate hydratase: ACO2 (123640304), ACO1 (123646235). Then: Isocitrate <=> cis-Aconitate + H2O (R01900, EC 4.2.1.3). Catalysed by aconitate hydratase: ACO2, ACO1. Alternatively: Citrate <=> Isocitrate (R01324, EC 4.2.1.3). Catalysed by aconitate hydratase: ACO2, ACO1.
(3) Isocitrate => 2-Oxoglutarate. Isocitrate + NADP+ <=> Oxalosuccinate + NADPH + H+ (R01899, EC 1.1.1.42). Catalysed by isocitrate dehydrogenase: IDH1 (123644061), IDH2 (123645128). Then: Oxalosuccinate <=> 2-Oxoglutarate + CO2 (R00268, EC 1.1.1.42). Catalysed by isocitrate dehydrogenase: IDH1, IDH2. Alternatively: Isocitrate + NADP+ <=> 2-Oxoglutarate + CO2 + NADPH + H+ (R00267, EC 1.1.1.42). Catalysed by isocitrate dehydrogenase: IDH1, IDH2. Alternatively: Isocitrate + NAD+ <=> 2-Oxoglutarate + CO2 + NADH + H+ (R00709, EC 1.1.1.41). Catalysed by isocitrate dehydrogenase (NAD+): IDH3B (123622522), IDH3G (123628462), IDH3A (123632001).

[Serine biosynthesis, glycerate-3P => serine (module M00020, complete in this genome)]
(1) 3-Phospho-D-glycerate <=> 3-Phosphonooxypyruvate. 3-Phospho-D-glycerate + NAD+ <=> 3-Phosphonooxypyruvate + NADH + H+ (R01513, EC 1.1.1.95). Catalysed by D-3-phosphoglycerate dehydrogenase / 2-oxoglutarate reductase: PHGDH (123635121).
(2) 3-Phosphonooxypyruvate <=> O-Phospho-L-serine. O-Phospho-L-serine + 2-Oxoglutarate <=> 3-Phosphonooxypyruvate + L-Glutamate (R04173, EC 2.6.1.52). Catalysed by phosphoserine aminotransferase: PSAT1 (123646639).
(3) O-Phospho-L-serine => L-Serine. O-Phospho-L-serine + H2O <=> L-Serine + Orthophosphate (R00582, EC 3.1.3.3). Catalysed by phosphoserine phosphatase: PSPH (123632670).

[Proline biosynthesis, glutamate => proline (module M00015, complete in this genome)]
(1) L-Glutamate => L-Glutamyl 5-phosphate. ATP + L-Glutamate <=> ADP + L-Glutamyl 5-phosphate (R00239, EC 2.7.2.11). Catalysed by delta-1-pyrroline-5-carboxylate synthetase: ALDH18A1 (123650255).
(2) L-Glutamyl 5-phosphate => L-Glutamate 5-semialdehyde. L-Glutamate 5-semialdehyde + Orthophosphate + NADP+ <=> L-Glutamyl 5-phosphate + NADPH + H+ (R03313, EC 1.2.1.41). Catalysed by delta-1-pyrroline-5-carboxylate synthetase: ALDH18A1.
(3) L-Glutamate 5-semialdehyde => (S)-1-Pyrroline-5-carboxylate. L-Glutamate 5-semialdehyde <=> (S)-1-Pyrroline-5-carboxylate + H2O (R03314). Non-enzymatic.
(4) (S)-1-Pyrroline-5-carboxylate => L-Proline. L-Proline + NADP+ <=> (S)-1-Pyrroline-5-carboxylate + NADPH + H+ (R01251, EC 1.5.1.2). Catalysed by pyrroline-5-carboxylate reductase: PYCR2 (123627528), PYCR3 (123644903), PYCR1 (123650712).

[Cysteine biosynthesis, homocysteine + serine => cysteine (module M00338, complete in this genome)]
(1) L-Serine + L-Homocysteine => L-Cystathionine. L-Serine + L-Homocysteine <=> L-Cystathionine + H2O (R01290, EC 4.2.1.22). Catalysed by cystathionine beta-synthase: CBS (123630779).
(2) L-Cystathionine => L-Cysteine. L-Cystathionine + H2O <=> L-Cysteine + Ammonia + 2-Oxobutanoate (R01001, EC 4.4.1.1). Catalysed by cystathionine gamma-lyase: 123635521, 123635522.

[Urea cycle (module M00029, partly present)]
(1) Ammonia => Carbamoyl phosphate. 2 ATP + Ammonia + CO2 + H2O <=> 2 ADP + Orthophosphate + Carbamoyl phosphate (R00149, EC 6.3.4.16). Catalysed by carbamoyl-phosphate synthase (ammonia): CPS1 (123643910).
(2) Carbamoyl phosphate + L-Ornithine => L-Citrulline. Reaction R01398. No gene is listed for this step.
(3) L-Citrulline + L-Aspartate => N-(L-Arginino)succinate. ATP + L-Citrulline + L-Aspartate <=> AMP + Diphosphate + N-(L-Arginino)succinate (R01954, EC 6.3.4.5). Catalysed by argininosuccinate synthase: ASS1 (123646597).
(4) N-(L-Arginino)succinate => L-Arginine + Fumarate. N-(L-Arginino)succinate <=> Fumarate + L-Arginine (R01086, EC 4.3.2.1). Catalysed by argininosuccinate lyase: ASL (123632659).
(5) L-Arginine => L-Ornithine + Urea. L-Arginine + H2O <=> L-Ornithine + Urea (R00551, EC 3.5.3.1). Catalysed by arginase: ARG1 (123633263), ARG2 (123647643).

[Further reactions]
* 3-Methyl-2-oxobutanoic acid <=> L-Valine. L-Valine + 2-Oxoglutarate <=> 3-Methyl-2-oxobutanoic acid + L-Glutamate (R01214, EC 2.6.1.42). Catalysed by branched-chain amino acid aminotransferase: BCAT2 (123623851), BCAT1 (123639925).
* (S)-3-Methyl-2-oxopentanoic acid <=> L-Isoleucine. L-Isoleucine + 2-Oxoglutarate <=> (S)-3-Methyl-2-oxopentanoic acid + L-Glutamate (R02199, EC 2.6.1.42). Catalysed by branched-chain amino acid aminotransferase: BCAT2, BCAT1.
* L-Homocysteine => L-Methionine. 5-Methyltetrahydrofolate + L-Homocysteine <=> Tetrahydrofolate + L-Methionine (R00946, EC 2.1.1.13). Catalysed by 5-methyltetrahydrofolate--homocysteine methyltransferase: MTR (123627595).
* L-Glutamate => N-Acetyl-L-glutamate. Acetyl-CoA + L-Glutamate <=> CoA + N-Acetyl-L-glutamate (R00259, EC 2.3.1.1). Catalysed by N-acetylglutamate synthase: NAGS (123621014).
* L-Threonine => 2-Oxobutanoate. L-Threonine <=> 2-Oxobutanoate + Ammonia (R00996, EC 4.3.1.19). Catalysed by L-serine/L-threonine ammonia-lyase: SDSL (123626014), SDS (123626015).
* L-Methionine => S-Adenosyl-L-methionine. Orthophosphate + Diphosphate + S-Adenosyl-L-methionine <=> ATP + L-Methionine + H2O (R00177, EC 2.5.1.6). Catalysed by S-adenosylmethionine synthetase: MAT2A (123637122), MAT2B (123637991), MAT1A (123649858).
* N-Acetylornithine => L-Ornithine. N-Acetylornithine + H2O <=> Acetate + L-Ornithine (R00669, EC 3.5.1.14). Catalysed by aminoacylase: 123623208.
* D-Fructose 6-phosphate <=> D-Fructose 1,6-bisphosphate. ATP + D-Fructose 6-phosphate <=> ADP + D-Fructose 1,6-bisphosphate (R00756, EC 2.7.1.11). Catalysed by 6-phosphofructokinase 1: PFKP (123623555), PFKL (123630802), PFKM (123640461).
* D-Fructose 1,6-bisphosphate <=> D-Glyceraldehyde 3-phosphate. D-Fructose 1,6-bisphosphate <=> Glycerone phosphate + D-Glyceraldehyde 3-phosphate (R01068, EC 4.1.2.13). Catalysed by fructose-bisphosphate aldolase, class I: ALDOC (123620278), ALDOA (123632772), ALDOB (123645823).
* Phenylpyruvate => L-Phenylalanine. L-Phenylalanine + 2-Oxoglutarate <=> Phenylpyruvate + L-Glutamate (R00694, EC 2.6.1.1). Catalysed by aspartate aminotransferase, cytoplasmic: GOT1L1 (123626687), GOT1 (123650153); aspartate aminotransferase, mitochondrial: GOT2 (123625257), 123628641.
* 3-(4-Hydroxyphenyl)pyruvate => L-Tyrosine. L-Tyrosine + 2-Oxoglutarate <=> 3-(4-Hydroxyphenyl)pyruvate + L-Glutamate (R00734, EC 2.6.1.1). Catalysed by aspartate aminotransferase, cytoplasmic: GOT1L1, GOT1; aspartate aminotransferase, mitochondrial: GOT2, 123628641.
* D-Ribose 5-phosphate => 5-Phospho-alpha-D-ribose 1-diphosphate. ATP + D-Ribose 5-phosphate <=> AMP + 5-Phospho-alpha-D-ribose 1-diphosphate (R01049, EC 2.7.6.1). Catalysed by ribose-phosphate pyrophosphokinase: PRPS2 (123628124), PRPS1 (123628293), 123638825, PRPS1L1 (123646912).
* Pyruvate => Oxaloacetate. ATP + Pyruvate + HCO3- <=> ADP + Orthophosphate + Oxaloacetate (R00344, EC 6.4.1.1). Catalysed by pyruvate carboxylase: PC (123642871).
* L-Aspartate <=> Oxaloacetate. L-Aspartate + 2-Oxoglutarate <=> Oxaloacetate + L-Glutamate (R00355, EC 2.6.1.1). Catalysed by aspartate aminotransferase, cytoplasmic: GOT1L1, GOT1; aspartate aminotransferase, mitochondrial: GOT2, 123628641.
* L-Aspartate => L-Asparagine. ATP + L-Aspartate + L-Glutamine + H2O <=> AMP + Diphosphate + L-Asparagine + L-Glutamate (R00578, EC 6.3.5.4). Catalysed by asparagine synthase (glutamine-hydrolysing): ASNS (123647622).
* L-Glutamate => L-Glutamine. ATP + L-Glutamate + Ammonia <=> ADP + Orthophosphate + L-Glutamine (R00253, EC 6.3.1.2). Catalysed by glutamine synthetase: GLUL (123626908).
* Glycine <=> L-Serine. 5,10-Methylenetetrahydrofolate + Glycine + H2O <=> Tetrahydrofolate + L-Serine (R00945, EC 2.1.2.1). Catalysed by glycine hydroxymethyltransferase: SHMT1 (123621104), SHMT2 (123639612).
* L-Serine => Pyruvate. L-Serine <=> Pyruvate + Ammonia (R00220, EC 4.3.1.17, 4.3.1.19). Catalysed by L-serine/L-threonine ammonia-lyase: SDSL, SDS.
* 2-Oxoglutarate <=> L-Glutamate. L-Alanine + 2-Oxoglutarate <=> Pyruvate + L-Glutamate (R00258, EC 2.6.1.2). Catalysed by alanine transaminase: GPT2 (123625141), 123634876, GPT (123644848).
* (S)-1-Pyrroline-5-carboxylate => L-Proline. L-Proline + NAD+ <=> (S)-1-Pyrroline-5-carboxylate + NADH + H+ (R01248, EC 1.5.1.2). Catalysed by pyrroline-5-carboxylate reductase: PYCR2, PYCR3, PYCR1.
* L-Phenylalanine => L-Tyrosine. Tetrahydrobiopterin + L-Phenylalanine + Oxygen <=> Dihydrobiopterin + L-Tyrosine + H2O (R01795, EC 1.14.16.1). Catalysed by phenylalanine-4-hydroxylase: PAH (123639372).
* L-Leucine <=> 4-Methyl-2-oxopentanoate. L-Leucine + 2-Oxoglutarate <=> 4-Methyl-2-oxopentanoate + L-Glutamate (R01090, EC 2.6.1.42). Catalysed by branched-chain amino acid aminotransferase: BCAT2, BCAT1.

[Modules complete in this genome]
* Serine biosynthesis, glycerate-3P => serine (M00020)
* Cysteine biosynthesis, homocysteine + serine => cysteine (M00338)
* Citrate cycle, first carbon oxidation, oxaloacetate => 2-oxoglutarate (M00010)
* Glycolysis, core module involving three-carbon compounds (M00002)
* PRPP biosynthesis, ribose-5P => PRPP (M00005)
* Pentose phosphate pathway, non-oxidative phase, fructose-6P => ribose-5P (M00007)
* Proline biosynthesis, glutamate => proline (M00015)
